AGORA 1.03 Clostridium difficile NAP07: Cell wall biosynthesis
Organism: Clostridium difficile NAP07
45 reactions and 28 genes.

1. D-alanine-polyphosphoribitol ligase (ALAPGPL)
   45 D-alanine + 45 ATP + Prenol-45n teichoic acid -> 45 AMP + 45 H2O + 45 Diphosphate + Prenol-45n teichoic acid-alanine substituted  (cytosol)
   Genes: 525258.3.peg.1212 and 525258.3.peg.1213 and 525258.3.peg.1214 and 525258.3.peg.1215

2. N-acetylmuramoyl-L-alanine amidase (AMAA), EC 3.5.1.28
   N-Acetyl-D-muramoyl-L-alanine + H2O -> N-Acetyl-D-muramoate + L-alanine  (cytosol)
   Genes: (525258.3.peg.1267 and 525258.3.peg.1268 and 525258.3.peg.1642) or 525258.3.peg.2510

3. UDP-N-acetylmuramoyl-L-alanine synthetase (UAMAS), EC 6.3.2.8
   L-alanine + ATP + UDP-N-acetylmuramate -> ADP + H+ + phosphate + UDP-N-acetylmuramoyl-L-alanine  (cytosol)
   Genes: 525258.3.peg.580

4. UDP-N-acetylmuramoyl-L-alanyl-D-glutamate synthetase (UAMAGS), EC 6.3.2.9
   ATP + D-Glutamate + UDP-N-acetylmuramoyl-L-alanine -> ADP + H+ + phosphate + UDP-N-acetylmuramoyl-L-alanyl-D-glutamate  (cytosol)
   Genes: 525258.3.peg.1389

5. UDP-N-acetylmuramoyl-L-alanyl-D-glutamyl-meso-2,6-diaminopimelate synthetase (UAAGDS), EC 6.3.2.13
   meso-2,6-Diaminoheptanedioate + ATP + UDP-N-acetylmuramoyl-L-alanyl-D-glutamate -> ADP + H+ + phosphate + UDP-N-acetylmuramoyl-L-alanyl-D-gamma-glutamyl-meso-2,6-diaminopimelate  (cytosol)
   Genes: 525258.3.peg.1377

6. UDP-N-acetylmuramoyl-L-alanyl-D-glutamyl-meso-2,6-diaminopimeloyl-D-alanyl-D-alanine synthetase (UGMDDS), EC 6.3.2.10
   D-Alanyl-D-alanine + ATP + UDP-N-acetylmuramoyl-L-alanyl-D-gamma-glutamyl-meso-2,6-diaminopimelate -> ADP + H+ + phosphate + UDP-N-acetylmuramoyl-L-alanyl-D-glutamyl-meso-2,6-diaminopimeloyl-D-alanyl-D-alanine  (cytosol)
   Genes: 525258.3.peg.1387

7. phospho-N-acetylmuramoyl-pentapeptide-transferase (meso-2,6-diaminopimelate) (PAPPT3), EC 2.7.8.13
   Undecaprenyl phosphate + UDP-N-acetylmuramoyl-L-alanyl-D-glutamyl-meso-2,6-diaminopimeloyl-D-alanyl-D-alanine -> Undecaprenyl-diphospho-N-acetylmuramoyl-L-alanyl-D-glutamyl-meso-2,6-diaminopimeloyl-D-alanyl-D-alanine + UMP  (cytosol)
   Genes: 525258.3.peg.1388

8. UDP-N-acetylglucosamine-N-acetylmuramyl-(pentapeptide)pyrophosphoryl-undecaprenol N-acetylglucosamine transferase (UAGPT3), EC 2.4.1.227
   UDP-N-acetyl-alpha-D-glucosamine(2-) + Undecaprenyl-diphospho-N-acetylmuramoyl-L-alanyl-D-glutamyl-meso-2,6-diaminopimeloyl-D-alanyl-D-alanine -> H+ + Undecaprenyl-diphospho-N-acetylmuramoyl-(N-acetylglucosamine)-L-ala-D-glu-meso-2,6-diaminopimeloyl-D-ala-D-ala + UDP  (cytosol)
   Genes: 525258.3.peg.1391

9. Peptidoglycan subunit synthesis (PEPGLY)
   Peptidoglycan polymer (n-1 subunits) + H+ + Undecaprenyl-diphospho-N-acetylmuramoyl-(N-acetylglucosamine)-L-ala-D-glu-meso-2,6-diaminopimeloyl-D-ala-D-ala -> Peptidoglycan polymer (n subunits) + CO2 + Undecaprenyl diphosphate  (cytosol)
   Genes: 525258.3.peg.2049

10. undecaprenyl-diphosphatase (UDCPDP)
   H2O + Undecaprenyl diphosphate -> H+ + phosphate + Undecaprenyl phosphate  (cytosol)
   Genes: 525258.3.peg.1139 or 525258.3.peg.3044

11. phospho-N-acetylmuramoyl-pentapeptide-transferase (gamma-glutamate) (PAPPT2), EC 2.7.8.13
   UDP-N-acetylmuramoyl-L-alanyl-gamma-D-glutamyl-L-lysyl-D-alanyl-D-alanine + Undecaprenyl phosphate -> Undecaprenyl-diphospho-N-acetylmuramoyl-L-alanyl-gamma-D-glutamyl-L-lysyl-D-alanyl-D-alanine + UMP  (cytosol)
   Genes: 525258.3.peg.1388

12. UDP-N-acetylglucosamine-N-acetylmuramyl-(pentapeptide)pyrophosphoryl-undecaprenol N-acetylglucosamine transferase (UAGPT2), EC 2.4.1.227
   Undecaprenyl-diphospho-N-acetylmuramoyl-L-alanyl-gamma-D-glutamyl-L-lysyl-D-alanyl-D-alanine + UDP-N-acetyl-alpha-D-glucosamine(2-) -> H+ + Undecaprenyl-diphospho-N-acetylmuramoyl-(N-acetylglucosamine)-L-alanyl-gamma-D-glutamyl-L-lysyl-D-alanyl-D-alanine + UDP  (cytosol)
   Genes: 525258.3.peg.1391

13. teichuronic acid n=45 unlinked GalNAc-GlcA repeated (TEICH45)
   45 UDP-N-acetyl-D-galactosamine(2-) + 45 UDP-D-glucuronate <-> 45 H+ + teichuronic acid (GlcA + GalNac, 45 repeating unit) + 45 UDP + 45 UMP  (cytosol)
   Genes: 525258.3.peg.1289 and 525258.3.peg.1291

14. Ethanolamine ammonia-lyase (ETHAAL), EC 4.3.1.7
   Ethanolamine -> acetaldehyde + Ammonium  (cytosol)
   Genes: 525258.3.peg.2533 and 525258.3.peg.2534

15. glucosamine-1-phosphate N-acetyltransferase (G1PACT), EC 2.3.1.157, 2.3.1.4
   Acetyl-CoA + D-Glucosamine 1-phosphate -> N-Acetyl-D-glucosamine 1-phosphate + CoA + H+  (cytosol)
   Genes: 525258.3.peg.577

16. Hexadecanoyl(palmitoyl)-glycerol-3-phosphate O-acyltransferase (HDG3PACT)
   Glycerol 3-phosphate + fa6coa,Iso-C16:0 CoA Isohexadecanoyl-CoA <-> 1-hexadecanoyl-sn-glycerol 3-phosphate + CoA  (cytosol)
   Genes: 525258.3.peg.1411 and 525258.3.peg.3203

17. isoheptadecanoyl-UDP-glucosyltransferase (monoglucosyl) (IHDUDPMG)
   1,2-Diisoheptadecanoyl-sn-glycerol + UDPglucose <-> H+ + Monoglucosyl-1,2 diisoheptadecanoylglycerol + UDP  (cytosol)
   Genes: 525258.3.peg.1337

18. isoheptadecanoyl-UDP-glucosyltransferase (diglucosyl) (IHDUDPG)
   Monoglucosyl-1,2 diisoheptadecanoylglycerol + UDPglucose <-> Diglucosyl-1,2 diisoheptadecanoylglycerol + H+ + UDP  (cytosol)
   Genes: 525258.3.peg.1337

19. isopentadecanoyl-UDP-glucosyltransferase (monoglucosyl) (IPDUDPMG)
   1,2-Diisopentadecanoyl-sn-glycerol + UDPglucose <-> H+ + Monoglucosyl-1,2 diisopentadecanoylglycerol + UDP  (cytosol)
   Genes: 525258.3.peg.1337

20. isopentadecanoyl-UDP-glucosyltransferase (diglucosyl) (IPDUDPG)
   Monoglucosyl-1,2 diisopentadecanoylglycerol + UDPglucose <-> Diglucosyl-1,2 diisopentadecanoylglycerol + H+ + UDP  (cytosol)
   Genes: 525258.3.peg.1337

21. isotetradecanoyl-UDP-glucosyltransferase (monoglucosyl) (ITDUDPMG)
   1,2-Diisotetradecanoyl-sn-glycerol + UDPglucose <-> H+ + Monoglucosyl-1,2 diisotetradecanoylglycerol + UDP  (cytosol)
   Genes: 525258.3.peg.1337

22. isotetradecanoyl-UDP-glucosyltransferase (diglucosyl) (ITDUDPG)
   Monoglucosyl-1,2 diisotetradecanoylglycerol + UDPglucose <-> Diglucosyl-1,2 diisotetradecanoylglycerol + H+ + UDP  (cytosol)
   Genes: 525258.3.peg.1337

23. isohexadecanoyl-UDP-glucosyltransferase (monoglucosyl) (IXDUDPMG)
   1,2-Diisohexadecanoyl-sn-glycerol + UDPglucose <-> H+ + Monoglucosyl-1,2 diisohexadecanoylglycerol + UDP  (cytosol)
   Genes: 525258.3.peg.1337

24. isohexadecanoyl-UDP-glucosyltransferase (diglucosyl) (IXDUDPG)
   Monoglucosyl-1,2 diisohexadecanoylglycerol + UDPglucose <-> Diglucosyl-1,2 diisohexadecanoylglycerol + H+ + UDP  (cytosol)
   Genes: 525258.3.peg.1337

25. Myristoyl-UDP-glucosyltransferase monoglucosyl (MUDPMGT)
   1,2-Diacyl-sn-glycerol (ditetradecanoyl, n-C14:0) + UDPglucose <-> H+ + Monoglucosyl-1,2 dimyristoylglycerol + UDP  (cytosol)
   Genes: 525258.3.peg.1337

26. Myristoyl-UDP-glucosyltransferase diglucosyl (MUDPDGT)
   Monoglucosyl-1,2 dimyristoylglycerol + UDPglucose <-> Diglucosyl-1,2 dimyristoylglycerol + H+ + UDP  (cytosol)
   Genes: 525258.3.peg.1337

27. phosphoglucosamine mutase (PGAMT), EC 5.4.2.10
   D-Glucosamine 1-phosphate <-> D-Glucosamine 6-phosphate  (cytosol)
   Genes: 525258.3.peg.158

28. Palmitoyl-UDP-glucosyltransferase monoglucosyl (PUDPMGT)
   1,2-Diacyl-sn-glycerol (dihexadecanoyl, n-C16:0) + UDPglucose <-> H+ + Monoglucosyl-1,2 dipalmitoylglycerol + UDP  (cytosol)
   Genes: 525258.3.peg.1337

29. Palmitoyl-UDP-glucosyltransferase diglucosyl (PUDPDGT)
   Monoglucosyl-1,2 dipalmitoylglycerol + UDPglucose <-> Diglucosyl-1,2 dipalmitoylglycerol + H+ + UDP  (cytosol)
   Genes: 525258.3.peg.1337

30. Stearoyl-glycerol-3-phosphate O-acyltransferase (SGAT)
   Glycerol 3-phosphate + Stearoyl-CoA (n-C18:0CoA) -> 1-octadecanoyl-sn-glycerol 3-phosphate + CoA  (cytosol)
   Genes: 525258.3.peg.1411 and 525258.3.peg.3203

31. Stearoyl-UDP-glucosyltransferase monoglucosyl (SUDPMGT)
   1,2-Diacyl-sn-glycerol (dioctadecanoyl, n-C18:0) + UDPglucose -> H+ + Monoglucosyl-1,2 distearoylglycerol + UDP  (cytosol)
   Genes: 525258.3.peg.1337

32. Stearoyl-UDP-glucosyltransferase diglucosyl (SUDPDGT)
   Monoglucosyl-1,2 distearoylglycerol + UDPglucose -> Diglucosyl-1,2 distearoylglycerol + H+ + UDP  (cytosol)
   Genes: 525258.3.peg.1337

33. Tetradecanoyl-CoA(myristoyl)-glycerol-3-phosphate O-acyltransferase (TDG3PACT)
   Glycerol 3-phosphate + Tetradecanoyl-CoA (n-C14:0CoA) <-> 1-tetradecanoyl-sn-glycerol 3-phosphate + CoA  (cytosol)
   Genes: 525258.3.peg.1411 and 525258.3.peg.3203

34. DTDP-4-Dehydrorhamnose 3, 5-Epimerase (TDPDRE), EC 5.1.3.13
   dTDP-4-dehydro-6-deoxy-alpha-D-glucose(2-) -> dTDP-4-dehydro-6-deoxy-L-mannose(2-)  (cytosol)
   Genes: 525258.3.peg.57

35. Myristoyl-lipoteichoic acid synthesis n=24 unlinked D-alanine substituted (TECA3S140)
   24 D-alanine + 24 ATP + Myristoyllipoteichoic acid (n=24), linked, unsubstituted -> 24 AMP + 24 H2O + Myristoyllipoteichoic acid (n=24), linked, D-alanine substituted + 24 Diphosphate  (cytosol)
   Genes: 525258.3.peg.1212

36. Palmitoyl-lipoteichoic acid synthesis n=24 unlinked D-alanine substituted (TECA3S160)
   24 D-alanine + 24 ATP + Palmitoyllipoteichoic acid (n=24), linked, unsubstituted -> 24 AMP + 24 H2O + Palmitoyllipoteichoic acid (n=24), linked, D-alanine substituted + 24 Diphosphate  (cytosol)
   Genes: 525258.3.peg.1212

37. Stearoyl-lipoteichoic acid synthesis n=24 unlinked D-alanine substituted (TECA3S180)
   24 D-alanine + 24 ATP + Stearoyllipoteichoic acid (n=24), linked, unsubstituted -> 24 AMP + 24 H2O + 24 Diphosphate + Stearoyllipoteichoic acid (n=24), linked, D-alanine substituted  (cytosol)
   Genes: 525258.3.peg.1212

38. Anteisopentadecanoyl-lipoteichoic acid synthesis n=24 unlinked D-alanine substituted (TECA3SAI15)
   Anteisopentadecanoyllipoteichoic acid (n=24), linked, unsubstituted + 24 D-alanine + 24 ATP -> Anteisopentadecanoyllipoteichoic acid (n=24), linked, D-alanine substituted + 24 AMP + 24 H2O + 24 Diphosphate  (cytosol)
   Genes: 525258.3.peg.1212

39. Anteisoheptadecanoyl-lipoteichoic acid synthesis n=24 unlinked D-alanine substituted (TECA3SAI17)
   Anteisoheptadecanoyllipoteichoic acid (n=24), linked, unsubstituted + 24 D-alanine + 24 ATP -> Anteisoheptadecanoyllipoteichoic acid (n=24), linked, D-alanine substituted + 24 AMP + 24 H2O + 24 Diphosphate  (cytosol)
   Genes: 525258.3.peg.1212

40. Isotetradecanoyl-lipoteichoic acid synthesis n=24 unlinked D-alanine substituted (TECA3SI14)
   24 D-alanine + 24 ATP + Isotetradecanoyllipoteichoic acid (n=24), linked, unsubstituted -> 24 AMP + 24 H2O + Isotetradecanoyllipoteichoic acid (n=24), linked, D-alanine substituted + 24 Diphosphate  (cytosol)
   Genes: 525258.3.peg.1212

41. Isopentadecanoyl-lipoteichoic acid synthesis n=24 unlinked D-alanine substituted (TECA3SI15)
   24 D-alanine + 24 ATP + Isopentadecanoyllipoteichoic acid (n=24), linked, unsubstituted -> 24 AMP + 24 H2O + Isopentadecanoyllipoteichoic acid (n=24), linked, D-alanine substituted + 24 Diphosphate  (cytosol)
   Genes: 525258.3.peg.1212

42. Isohexadecanoyl-lipoteichoic acid synthesis n=24 unlinked D-alanine substituted (TECA3SI16)
   24 D-alanine + 24 ATP + Isohexadecanoyllipoteichoic acid (n=24), linked, unsubstituted -> 24 AMP + 24 H2O + Isohexadecanoyllipoteichoic acid (n=24), linked, D-alanine substituted + 24 Diphosphate  (cytosol)
   Genes: 525258.3.peg.1212

43. Isoheptadecanoyl-lipoteichoic acid synthesis n=24 unlinked D-alanine substituted (TECA3SI17)
   24 D-alanine + 24 ATP + Isoheptadecanoyllipoteichoic acid (n=24), linked, unsubstituted -> 24 AMP + 24 H2O + Isoheptadecanoyllipoteichoic acid (n=24), linked, D-alanine substituted + 24 Diphosphate  (cytosol)
   Genes: 525258.3.peg.1212

44. UDP-N-acetylenolpyruvoylglucosamine reductase (UAPGR), EC 1.3.1.98
   H+ + NADPH + UDP-N-acetyl-3-O-(1-carboxyvinyl)-D-glucosamine -> NADP+ + UDP-N-acetylmuramate  (cytosol)
   Genes: 525258.3.peg.971

45. Undecaprenyl diphosphate synthase (UDCPDPS), EC 2.5.1, 2.5.1.31, 2.5.1.
   Farnesyl diphosphate + 8 Isopentenyl diphosphate -> 8 Diphosphate + Undecaprenyl diphosphate  (cytosol)

Genes: 525258.3.peg.1212, 525258.3.peg.1213, 525258.3.peg.1214, 525258.3.peg.1215, 525258.3.peg.1267, 525258.3.peg.1268, 525258.3.peg.1642, 525258.3.peg.2510, 525258.3.peg.2533, 525258.3.peg.2534, 525258.3.peg.577, 525258.3.peg.1411, 525258.3.peg.3203, 525258.3.peg.1337, 525258.3.peg.1388, 525258.3.peg.2049, 525258.3.peg.158, 525258.3.peg.57, 525258.3.peg.1289, 525258.3.peg.1291, 525258.3.peg.1377, 525258.3.peg.1391, 525258.3.peg.1389, 525258.3.peg.580, 525258.3.peg.971, 525258.3.peg.1139, 525258.3.peg.3044, 525258.3.peg.1387